W290_S156.asm1 (Gibbons-Lab/2023_cdiff_venturelli): Glutamate metabolism
Organism: an organism or community that the file does not name
5 reactions and 13 genes.
The model file names no subsystems; reactions are grouped by the subsystem or pathway that their identifiers have in BiGG, VMH, KEGG or MetaCyc, so a group may be only a fragment of its pathway.

1. Glutamine synthetase (GLNS), EC 6.3.1.2
   ATP + L-Glutamate + Ammonium -> ADP + L-Glutamine + H+ + Phosphate  (cytosol)
   Genes: W290_S156_k141_77_32

2. Glutaminase (GLUN), EC 1.4.1.13, 1.4.7.1, 3.5.1.2, 3.5.1.38, 4.3.3.6, 6.3.4.2, 6.3.5.2, 6.3.5.4, 6.3.5.5
   L-Glutamine + H2O -> L-Glutamate + Ammonium  (cytosol)
   Genes: W290_S156_k141_100_1 or W290_S156_k141_100_2 or W290_S156_k141_102_92 or W290_S156_k141_103_164 or W290_S156_k141_103_44 or W290_S156_k141_125_34 or W290_S156_k141_134_29 or W290_S156_k141_144_1 or W290_S156_k141_144_2

3. Glutamate dehydrogenase  NAD (GLUDxi), EC 1.4.1.2, 1.4.1.3, 1.4.1.4
   L-Glutamate + H2O + NAD+ <-> 2-Oxoglutarate + H+ + NADH + Ammonium  (cytosol)
   Genes: W290_S156_k141_102_74

4. Glutamate synthase  NADH2 (GLUSx), EC 1.4.1.14
   2-Oxoglutarate + L-Glutamine + H+ + NADH -> 2 L-Glutamate + NAD+  (cytosol)
   Genes: W290_S156_k141_11_46 or W290_S156_k141_125_34 or W290_S156_k141_77_28

5. Glutamate synthase (NADPH) (GLUSy), EC 1.4.1.13
   2-Oxoglutarate + L-Glutamine + H+ + NADPH -> 2 L-Glutamate + NADP+  (cytosol)
   Genes: W290_S156_k141_11_46 or W290_S156_k141_125_34 or W290_S156_k141_77_28